One subsystem of bin61.mdl (vicru93/Community-scale-metabolic-modelling-in-AD), a genome-scale metabolic model of an organism or community that the file does not name: 3 reactions and 2 genes.
The model file names no subsystems; reactions are grouped by the subsystem or pathway that their identifiers have in BiGG, VMH, KEGG or MetaCyc, so a group may be only a fragment of its pathway.

- H2O + NAD + NH3 ⇌ NADH + 2 H+ + Hydroxylamine in the cytosol. ammonia:NAD+ oxidoreductase (EC 1.7.1.10, 1.7.99.1), encoded by bin61.fa_assembly.RAST.CDS.302 and bin61.fa_assembly.RAST.CDS.302_mRNA. Rhea 20584; KEGG R00143; MetaNetX MNXR100556.
- 2 H+ + Carbamate → CO2 + NH3 in the cytosol. carbamate hydro-lyase (EC 3.5.1.110, 4.2.1.104), no gene assigned. Rhea 15650, 15652; KEGG R07316; MetaNetX MNXR96481.
- 2 H+ + Nitrite + 3 Ubiquinol-8 → 2 H2O + NH3 + 3 Ubiquinone-8 in the cytosol. nitrite Reductase (Ubiquinole-8, periplasm), no gene assigned. MetaNetX MNXR137605.

Genes: bin61.fa_assembly.RAST.CDS.302, bin61.fa_assembly.RAST.CDS.302_mRNA

Subsystem: Nitrogen metabolism